One subsystem of Swainston2016 - Reconstruction of human metabolic network (Recon 2.2) (WalhoutLab/eFPA), a genome-scale metabolic model of an organism or community that the file does not name: 252 reactions and 73 genes (part 2 of 2).

- prostaglandin H2(1-) → thromboxane A2(1-) in the endoplasmic reticulum. Thromboxane-A synthase (EC 5.3.99.5), encoded by HGNC:11609.
- H2O [endoplasmic reticulum] + thromboxane A2(1-) [endoplasmic reticulum] ⇌ 11-dehydro-thromboxane B2 [cytoplasm] + dihydrogen [cytoplasm]. RE3477, no gene assigned.
- 10,11-dihydro-12-epi-leukotriene B4 + H+ + NADPH(4-) + dioxygen → 20-OH-10,11-dihydro-leukotriene B4 + H2O + NADP(3-) in the endoplasmic reticulum. RE3434 (EC 1.14.13.30), encoded by HGNC:2645 or HGNC:2646 or HGNC:26820.
- 20-OH-10,11-dihydro-leukotriene B4 + H+ + NADPH(4-) + dioxygen → 10,11-dihydro-20-dihydroxy-LTB4 + H2O + NADP(3-) in the endoplasmic reticulum. RE3436 (EC 1.14.13.30), encoded by HGNC:2645 or HGNC:2646 or HGNC:26820.
- 10,11-dihydro-20-dihydroxy-LTB4 + H+ + NADPH(4-) + dioxygen → 10,11-dihydro-20-trihydroxy-leukotriene B4 + H2O + NADP(3-) in the endoplasmic reticulum. RE3435 (EC 1.14.13.30), encoded by HGNC:2645 or HGNC:2646 or HGNC:26820.
- Leukotriene B5 + H+ + 2 NADPH(4-) + dioxygen → H2O + 20-hydroxy-leukotriene B4(1-) + 2 NADP(3-) in the endoplasmic reticulum. RE3506 (EC 1.14.13.30), encoded by (HGNC:2615 and HGNC:9208) or (HGNC:2646 and HGNC:9208) or (HGNC:26820 and HGNC:9208).
- prostaglandin J2 ⇌ delta12-Prostaglandin J2 in the mitochondrion. RE3421, no gene assigned.
- delta12-Prostaglandin J2 + glutathionate(1-) ⇌ S-(9-deoxy-delta9,12-PGD2)-glutathione in the mitochondrion. RE3534 (EC 2.5.1.18), encoded by HGNC:16906 or HGNC:4643 or HGNC:7061.
- dioxygen + all-cis-5,8,11,14,17-icosapentaenoate → 5-hydroperoxy-EPA in the cytoplasm. RE3485 (EC 1.13.11.34), no gene assigned.
- 5-hydroperoxy-EPA ⇌ leukotriene A5 + H2O in the cytoplasm. RE3486, no gene assigned.
- leukotriene A5 + H2O + H+ ⇌ Leukotriene B5 in the cytoplasm. RE3491 (EC 3.3.2.6), no gene assigned.
- leukotriene A5 + glutathionate(1-) ⇌ leukotriene C5 in the cytoplasm. RE3495 (EC 4.4.1.20), no gene assigned.
- leukotriene C5 + H2O ⇌ leukotriene D5 + L-glutamate(1-) in the cytoplasm. RE3494 (EC 2.3.2.2), no gene assigned.
- all-cis-5,8,11,14,17-icosapentaenoate + dioxygen → 5-hydroperoxy-EPA in the nucleus. RE3485 (EC 1.13.11.34), encoded by HGNC:435.
- dioxygen + all-cis-5,8,11,14,17-icosapentaenoate → 15(R)-hydroperoxy-EPE in the cytoplasm. RE3488 (EC 1.14.99.1), no gene assigned.
- all-cis-5,8,11,14,17-icosapentaenoate + dioxygen → 15(R)-hydroperoxy-EPE in the nucleus. RE3488 (EC 1.14.99.1), encoded by HGNC:9604 or HGNC:9605.
- all-cis-5,8,11,14,17-icosapentaenoate + dioxygen → 15(R)-hydroperoxy-EPE in the endoplasmic reticulum. RE3488 (EC 1.14.99.1), encoded by HGNC:9604 or HGNC:9605.
- all-cis-5,8,11,14,17-icosapentaenoate + dioxygen → 15(R)-hydroperoxy-EPE in the peroxisome. RE3488 (EC 1.14.99.1), encoded by HGNC:9605.
- PGH3 + H+ ⇌ prostaglandin E3 in the cytoplasm. RE3496 (EC 5.3.99.3), no gene assigned.
- PGH3 + H+ ⇌ prostaglandin E3 in the nucleus. RE3496 (EC 5.3.99.3), encoded by HGNC:16049.
- 15(R)-HEPE + dioxygen → 5(S),6(S)-epoxy-15(R)-HEPE + H2O in the nucleus. RE3498 (EC 1.13.11.34), encoded by HGNC:435.
- 15(R)-HEPE + dioxygen → 5(S),6(S)-epoxy-15(R)-HEPE + H2O in the endoplasmic reticulum. RE3498 (EC 1.13.11.34), no gene assigned.
- 5(S),6(S)-epoxy-15(R)-HEPE + H2O ⇌ 15-epi-lipoxin B5 in the endoplasmic reticulum. RE3500 (EC 3.3.2.9), encoded by HGNC:3401.
- 5(S),6(S)-epoxy-15(R)-HEPE + H2O ⇌ 15-epi-lipoxin B5 in the cytoplasm. RE3500 (EC 3.3.2.9), encoded by HGNC:3402.
- 5(S),6(S)-epoxy-15(R)-HEPE + H2O ⇌ 15-epi-lipoxin B5 in the peroxisome. RE3500 (EC 3.3.2.9), encoded by HGNC:3402.
- 18R-HEPE + dioxygen → 5,6-epoxy,18R-HEPE + H2O in the cytoplasm. RE3503 (EC 1.13.11.34), no gene assigned.
- 5,6-epoxy,18R-HEPE + H2O ⇌ 5,12,18R-TriHEPE in the cytoplasm. RE3499, no gene assigned.
- 18R-HEPE + dioxygen → 5,6-epoxy,18R-HEPE + H2O in the nucleus. RE3503 (EC 1.13.11.34), encoded by HGNC:435.
- 9-deoxy-delta12-PGD2 + glutathionate(1-) ⇌ S-(9-deoxy-delta12-PGD2)-glutathione in the cytoplasm. RE3532 (EC 2.5.1.18), no gene assigned.
- 9-deoxy-delta12-PGD2 + glutathionate(1-) ⇌ S-(9-deoxy-delta12-PGD2)-glutathione in the mitochondrion. RE3532 (EC 2.5.1.18), encoded by HGNC:16906 or HGNC:4643 or HGNC:7061.
- prostaglandin J2 + glutathionate(1-) ⇌ S-(PGJ2)-glutathione in the cytoplasm. RE3533 (EC 2.5.1.18), no gene assigned.
- prostaglandin J2 + glutathionate(1-) ⇌ S-(PGJ2)-glutathione in the mitochondrion. RE3533 (EC 2.5.1.18), encoded by HGNC:16906 or HGNC:4643 or HGNC:7061.
- delta12-Prostaglandin J2 + glutathionate(1-) ⇌ S-(9-deoxy-delta9,12-PGD2)-glutathione in the cytoplasm. RE3534 (EC 2.5.1.18), no gene assigned.
- prostaglandin A2 + glutathionate(1-) ⇌ S-(PGA2)-glutathione + H+ in the cytoplasm. RE3554 (EC 2.5.1.18), no gene assigned.
- prostaglandin A2 + glutathionate(1-) ⇌ S-(PGA2)-glutathione + H+ in the endoplasmic reticulum. RE3554 (EC 2.5.1.18), encoded by HGNC:7061 or HGNC:7063 or HGNC:7064.
- prostaglandin A1(1-) + glutathionate(1-) ⇌ S-(PGA1)-glutathione in the mitochondrion. RE3557 (EC 2.5.1.18), encoded by HGNC:16906 or HGNC:4643 or HGNC:7061.
- prostaglandin A1(1-) + glutathionate(1-) ⇌ S-(PGA1)-glutathione in the endoplasmic reticulum. RE3557 (EC 2.5.1.18), encoded by HGNC:7061 or HGNC:7063 or HGNC:7064.
- prostaglandin A2 ⇌ prostaglandin C2 + H+ in the cytoplasm. RE3566, no gene assigned.
- all-cis-icosa-8,11,14-trienoate + 2 dioxygen → prostaglandin G1 in the cytoplasm. RE3571 (EC 1.14.99.1), no gene assigned.
- all-cis-icosa-8,11,14-trienoate + 2 dioxygen → prostaglandin G1 in the endoplasmic reticulum. RE3571 (EC 1.14.99.1), encoded by HGNC:9604 or HGNC:9605.
- 13E-tetranor-16-oxo-16-CoA-LTE4 + H2O ⇌ 13E-tetranor-16-carboxy-LTE4 + coenzyme A(4-) + H+ in the peroxisome. RE3586 (EC 3.1.2.2), encoded by HGNC:15919 or HGNC:19748 or HGNC:932. NOTES: IT - fixed proton
- 6,7-dihydro-5-oxo-12-epi-leukotriene B + ATP(4-) + coenzyme A(4-) ⇌ 5-oxo-12(R)-hydroxy-eicosa-8E,10E,14Z-trienoyl-CoA + AMP(2-) + diphosphate(3-) in the peroxisome. RE3335 (EC 6.2.1.3), encoded by HGNC:10996 or HGNC:16496 or HGNC:16526 or HGNC:3569 or HGNC:3570 or HGNC:3571. NOTES: IT - fixed proton
- 5-oxo-12(R)-hydroxy-eicosa-8E,10E,14Z-trienoyl-CoA + dioxygen → 5-oxo-12(R)-hydroxy-eicosa-2E,8E,10E,14Z-tetraenoyl-CoA + hydrogen peroxide in the peroxisome. RE3334 (EC 1.3.3.6), encoded by HGNC:119 or HGNC:120 or HGNC:121.
- 5-oxo-12(R)-hydroxy-eicosa-2E,8E,10E,14Z-tetraenoyl-CoA + H2O ⇌ 3(S),12(R)-dihydroxy-5-oxo-eicosa-8E,10E,14Z-trienoyl-CoA in the peroxisome. RE3337 (EC 4.2.1.17), encoded by HGNC:3247.
- 3(S),12(R)-dihydroxy-5-oxo-eicosa-8E,10E,14Z-trienoyl-CoA + NAD(1-) ⇌ 3,5-dioxo-12(R)-hydroxy-eicosa-8E,10E,14Z-trienoyl-CoA + H+ + NADH(2-) in the peroxisome. RE3338 (EC 1.1.1.35), encoded by HGNC:3247 or HGNC:5213.
- 3,5-dioxo-12(R)-hydroxy-eicosa-8E,10E,14Z-trienoyl-CoA + coenzyme A(4-) ⇌ 3-oxo-10(R)-hydroxy-octadeca-6E,8E,12Z-trienoyl-CoA + acetyl-CoA(4-) in the peroxisome. RE3336 (EC 2.3.1.16), encoded by HGNC:82.
- 3-oxo-10(R)-hydroxy-octadeca-6E,8E,12Z-trienoyl-CoA + H2O ⇌ 3-oxo-10(R)-hydroxy-octadeca-6E,8E,12Z-trienoate + coenzyme A(4-) + H+ in the peroxisome. RE3339 (EC 3.1.2.2), encoded by HGNC:15919 or HGNC:19748 or HGNC:932. NOTES: IT - fixed proton
- 3,5-dioxo-12(S)-hydroxy-eicosa-8E,10E,14Z-trienoyl-CoA + coenzyme A(4-) ⇌ 3-oxo-10(S)-hydroxy-octadeca-6E,8E,12Z-trienoyl-CoA + acetyl-CoA(4-) in the peroxisome. RE3342 (EC 2.3.1.16), encoded by HGNC:82.
- 3-oxo-10(S)-hydroxy-octadeca-6E,8E,12Z-trienoyl-CoA + H2O ⇌ 3-oxo-10(S)-hydroxy-octadeca-6E,8E,12Z-trienoate + coenzyme A(4-) + H+ in the peroxisome. RE3343 (EC 3.1.2.2), encoded by HGNC:15919 or HGNC:19748 or HGNC:932. NOTES: IT - fixed proton
- 6,7-dihydro-5-oxo-12-epi-leukotriene B + ATP(4-) + coenzyme A(4-) ⇌ 5-oxo-12(S)-hydroxy-eicosa-8E,10E,14Z-trienoyl-CoA + AMP(2-) + diphosphate(3-) in the peroxisome. RE3345 (EC 6.2.1.3), encoded by HGNC:10996 or HGNC:16496 or HGNC:16526 or HGNC:3569 or HGNC:3570 or HGNC:3571. NOTES: IT - fixed proton
- 5-oxo-12(S)-hydroxy-eicosa-8E,10E,14Z-trienoyl-CoA + dioxygen → 5-oxo-12(S)-hydroxy-eicosa-2E,8E,10E,14Z-tetraenoyl-CoA + hydrogen peroxide in the peroxisome. RE3341 (EC 1.3.3.6), encoded by HGNC:119 or HGNC:120 or HGNC:121.
- 5-oxo-12(S)-hydroxy-eicosa-2E,8E,10E,14Z-tetraenoyl-CoA + H2O ⇌ 3(S),12(S)-dihydroxy-5-oxo-eicosa-8E,10E,14Z-trienoyl-CoA in the peroxisome. RE3344 (EC 4.2.1.17), encoded by HGNC:3247.
- 3(S),12(S)-dihydroxy-5-oxo-eicosa-8E,10E,14Z-trienoyl-CoA + NAD(1-) ⇌ 3,5-dioxo-12(S)-hydroxy-eicosa-8E,10E,14Z-trienoyl-CoA + H+ + NADH(2-) in the peroxisome. RE3340 (EC 1.1.1.35), encoded by HGNC:3247 or HGNC:5213.
- leukotriene B4(1-) + NAD(1-) ⇌ 12-dehydro-leukotriene B4 + H+ + NADH(2-) in the peroxisome. RE3010 (EC 1.1.1.184), encoded by HGNC:16985.
- 12-dehydro-leukotriene B4 + glutathionate(1-) ⇌ 12-oxo-c-LTB3 in the peroxisome. RE1818 (EC 2.5.1.18), encoded by HGNC:16906.
- 12-oxo-c-LTB3 + H+ + NADPH(4-) ⇌ 10,11-dihydro-12R-hydroxy-leukotriene C4 + NADP(3-) in the peroxisome. RE1819 (EC 1.1.1.184), encoded by HGNC:16985.
- 6E-12-epi-leukotriene B4 + NADP(3-) ⇌ 5-oxo-6E-12-epi-leukotriene B4 + H+ + NADPH(4-) in the peroxisome. RE3307 (EC 1.1.1.184), encoded by HGNC:16985.
- 5-oxo-6E-12-epi-leukotriene B4 + H+ + NADPH(4-) ⇌ 6,7-dihydro-5-oxo-12-epi-leukotriene B + NADP(3-) in the peroxisome. RE3308 (EC 1.14.14.1), no gene assigned.
- 10,11-dihydro-12-oxo-LTB4 + H+ + NADPH(4-) ⇌ 10,11-dihydro-12-epi-leukotriene B4 + NADP(3-) in the peroxisome. RE3432 (EC 1.1.1.184), encoded by HGNC:16985.
- 10,11-dihydro-12-epi-leukotriene B4 + ATP(4-) + coenzyme A(4-) ⇌ 10,11-dihydro-LTB4-CoA + AMP(2-) + diphosphate(3-) in the peroxisome. RE3446 (EC 6.2.1.3), encoded by HGNC:10996 or HGNC:16496 or HGNC:16526 or HGNC:3569 or HGNC:3570 or HGNC:3571. NOTES: IT - fixed proton
- 10,11-dihydro-LTB4-CoA + dioxygen → 5(S),12(R)-dihydroxy-eicosa-2,8-trans-6,14-cis-tetraenoyl-CoA + hydrogen peroxide in the peroxisome. RE3445 (EC 1.3.3.6), encoded by HGNC:119 or HGNC:120 or HGNC:121.
- 5(S),12(R)-dihydroxy-eicosa-2,8-trans-6,14-cis-tetraenoyl-CoA + H2O ⇌ 3(S),5(S),12(R)-trihydroxy-eicosa-8-trans-6,14-cis-trienoyl-CoA in the peroxisome. RE3447 (EC 4.2.1.17), encoded by HGNC:3247.
- 3(S),5(S),12(R)-trihydroxy-eicosa-8-trans-6,14-cis-trienoyl-CoA + NAD(1-) ⇌ 3-oxo-5(S),12(R)-dihydroxy-eicosa-8-trans-6,14-cis-trienoyl-CoA + H+ + NADH(2-) in the peroxisome. RE3448 (EC 1.1.1.35), encoded by HGNC:3247 or HGNC:5213.
- 3-oxo-5(S),12(R)-dihydroxy-eicosa-8-trans-6,14-cis-trienoyl-CoA + coenzyme A(4-) ⇌ 3(S),10(R)-OH-octadeca-6-trans-4,12-cis-trienoyl-CoA + acetyl-CoA(4-) in the peroxisome. RE3443 (EC 2.3.1.16), encoded by HGNC:82.
- 3(S),10(R)-OH-octadeca-6-trans-4,12-cis-trienoyl-CoA + H2O ⇌ 3(S),10(R)-OH-octadeca-6-trans-4,12-cis-trienoate + coenzyme A(4-) + H+ in the peroxisome. RE3444 (EC 3.1.2.2), encoded by HGNC:15919 or HGNC:19748 or HGNC:932. NOTES: IT - fixed proton
- 18,20-dioxo-20-CoA-leukotriene B4 + coenzyme A(4-) ⇌ 18-CoA-18-oxo-dinorleukotriene B4 + acetyl-CoA(4-) in the peroxisome. RE3559 (EC 2.3.1.16), encoded by HGNC:82.
- 18-CoA-18-oxo-dinorleukotriene B4 + H2O ⇌ omega-carboxy-trinor-leukotriene B4 + coenzyme A(4-) + H+ in the peroxisome. RE3560 (EC 3.1.2.2), encoded by HGNC:15919 or HGNC:19748 or HGNC:932. NOTES: IT - fixed proton
- 20-hydroxy-20-oxoleukotriene B4(2-) + ATP(4-) + coenzyme A(4-) ⇌ 20-CoA-20-oxo-leukotriene B4 + AMP(2-) + diphosphate(3-) in the peroxisome. RE3562 (EC 6.2.1.3), encoded by HGNC:10996 or HGNC:16496 or HGNC:16526 or HGNC:3569 or HGNC:3570 or HGNC:3571. NOTES: IT - fixed proton
- 20-CoA-20-oxo-leukotriene B4 + dioxygen → 18E-20-oxo-20-CoA-LTB4 + hydrogen peroxide in the peroxisome. RE3561 (EC 1.3.3.6), encoded by HGNC:119 or HGNC:120 or HGNC:121.
- 18E-20-oxo-20-CoA-LTB4 + H2O ⇌ 20-CoA-20-oxo-18R-hydroxyleucotriene B4 in the peroxisome. RE3563 (EC 4.2.1.17), encoded by HGNC:3247.
- 20-CoA-20-oxo-18R-hydroxyleucotriene B4 + NAD(1-) ⇌ 18,20-dioxo-20-CoA-leukotriene B4 + H+ + NADH(2-) in the peroxisome. RE3564 (EC 1.1.1.35), encoded by HGNC:3247 or HGNC:5213.
- 12-dehydro-leukotriene B4 + H+ + NADH(2-) ⇌ 10,11-dihydro-12-oxo-LTB4 + NAD(1-) in the peroxisome. RE3430, no gene assigned.
- 20-hydroxy-leukotriene E4(1-) + NAD(1-) ⇌ 20-oxo-leukotriene E4 + H+ + NADH(2-) in the peroxisome. RE3551 (EC 1.1.1.1), no gene assigned.
- 20-oxo-leukotriene E4 + H2O + NAD(1-) ⇌ 20-COOH-leukotriene E4 + 2 H+ + NADH(2-) in the peroxisome. RE3552 (EC 1.2.1.3), no gene assigned.
- 20-COOH-leukotriene E4 + ATP(4-) + coenzyme A(4-) ⇌ CoA-20-COOH-LTE4 + AMP(2-) + diphosphate(3-) in the peroxisome. RE3577 (EC 6.2.1.3), encoded by HGNC:10996 or HGNC:16496 or HGNC:16526 or HGNC:3569 or HGNC:3570 or HGNC:3571. NOTES: IT - fixed proton
- CoA-20-COOH-LTE4 + dioxygen → 18E-20-oxo-20-CoA-LTE4 + hydrogen peroxide in the peroxisome. RE3576 (EC 1.3.3.6), encoded by HGNC:119 or HGNC:120 or HGNC:121.
- 18E-20-oxo-20-CoA-LTE4 + H2O ⇌ 18(R)-hydroxy-20-oxo-20-CoA-LTE4 in the peroxisome. RE3578 (EC 4.2.1.17), encoded by HGNC:3247.
- CoA-20-COOH-18-oxo-LTE4 + H+ + NADH(2-) ⇌ 18(R)-hydroxy-20-oxo-20-CoA-LTE4 + NAD(1-) in the peroxisome. RE3572 (EC 1.1.1.35), encoded by HGNC:3247 or HGNC:5213.
- 16,18-oxo-18-CoA-dinor-LTE4 + H+ + NADH(2-) ⇌ 16(S)-hydroxy-18-oxo-18-CoA-LTE4 + NAD(1-) in the peroxisome. RE3573 (EC 1.1.1.35), encoded by HGNC:3247 or HGNC:5213.
- 16E-18-oxo-18-CoA-dinor-LTE4 + H2O ⇌ 16(S)-hydroxy-18-oxo-18-CoA-LTE4 in the peroxisome. RE3583 (EC 4.2.1.17), encoded by HGNC:3247.
- CoA-omega-COOH-dinor-LTE4 + H2O ⇌ 18-carboxy-dinor-LTE4 + coenzyme A(4-) + H+ in the peroxisome. RE3574 (EC 3.1.2.2), encoded by HGNC:15919 or HGNC:19748 or HGNC:932. NOTES: IT - fixed proton
- CoA-20-COOH-18-oxo-LTE4 + coenzyme A(4-) ⇌ CoA-omega-COOH-dinor-LTE4 + acetyl-CoA(4-) in the peroxisome. RE3575 (EC 2.3.1.16), encoded by HGNC:82.
- CoA-omega-COOH-dinor-LTE4 + dioxygen → CoA-18-COOH-16E-dinor-LTE5 + hydrogen peroxide in the peroxisome. RE3580 (EC 1.3.3.6), encoded by HGNC:119 or HGNC:120 or HGNC:121.
- CoA-18-COOH-16E-dinor-LTE5 + H+ + NADPH(4-) ⇌ CoA-18-COOH-15E-dinor-LTE4 + NADP(3-) in the peroxisome. RE3581 (EC 1.3.1.34), encoded by HGNC:2754.
- CoA-18-COOH-15E-dinor-LTE4 ⇌ 16E-18-oxo-18-CoA-dinor-LTE4 in the peroxisome. RE3582 (EC 5.3.3.8), encoded by HGNC:14601 or HGNC:3247.
- 5-HEPE + NADP(3-) ⇌ 5-oxo-EPE + H+ + NADPH(4-) in the peroxisome. RE3502 (EC 1.1.1.184), encoded by HGNC:16985.
- H+ + leukotriene E4(1-) + NADPH(4-) + dioxygen → 20-hydroxy-leukotriene E4(1-) + H2O + NADP(3-) in the peroxisome. RE3550 (EC 1.14.13.34), no gene assigned.
- 12-oxo-20-carboxy-leukotriene B4 + H+ + NADPH(4-) ⇌ 12-oxo-10,11-dihydro-20-COOH-LTB4 + NADP(3-) in the peroxisome. RE3596 (EC 1.1.1.184), encoded by HGNC:16985.
- 20-hydroxy-20-oxoleukotriene B4(2-) + H+ + NADPH(4-) ⇌ 20-COOH-10,11-dihydro-LTB4 + NADP(3-) in the peroxisome. RE3597 (EC 1.1.1.184), encoded by HGNC:16985.
- prostaglandin H1 ⇌ prostaglandin E1(1-) in the nucleus. RE3587 (EC 5.3.99.3), encoded by HGNC:16049.
- 12-dehydro-leukotriene B4 + glutathionate(1-) ⇌ 12-oxo-c-LTB3 in the mitochondrion. RE1818 (EC 2.5.1.18), encoded by HGNC:16906 or HGNC:4643 or HGNC:7061.
- 12-oxo-c-LTB3 + H+ + NADPH(4-) ⇌ 10,11-dihydro-12R-hydroxy-leukotriene C4 + NADP(3-) in the mitochondrion. RE1819 (EC 1.1.1.184), encoded by HGNC:16985.
- 6E-12-epi-leukotriene B4 + NADP(3-) ⇌ 5-oxo-6E-12-epi-leukotriene B4 + H+ + NADPH(4-) in the mitochondrion. RE3307 (EC 1.1.1.184), encoded by HGNC:16985.
- 5-oxo-6E-12-epi-leukotriene B4 + H+ + NADPH(4-) ⇌ 6,7-dihydro-5-oxo-12-epi-leukotriene B + NADP(3-) in the mitochondrion. RE3308 (EC 1.14.14.1), no gene assigned.
- 6,7-dihydro-5-oxo-12-epi-leukotriene B + ATP(4-) + coenzyme A(4-) ⇌ 5-oxo-12(R)-hydroxy-eicosa-8E,10E,14Z-trienoyl-CoA + AMP(2-) + diphosphate(3-) in the mitochondrion. RE3335 (EC 6.2.1.3), encoded by HGNC:16496 or HGNC:16526 or HGNC:3569 or HGNC:3570 or HGNC:3571. NOTES: IT - fixed proton
- 5-oxo-12(R)-hydroxy-eicosa-8E,10E,14Z-trienoyl-CoA + dioxygen → 5-oxo-12(R)-hydroxy-eicosa-2E,8E,10E,14Z-tetraenoyl-CoA + hydrogen peroxide in the mitochondrion. RE3334 (EC 1.3.3.6), no gene assigned.
- 5-oxo-12(R)-hydroxy-eicosa-2E,8E,10E,14Z-tetraenoyl-CoA + H2O ⇌ 3(S),12(R)-dihydroxy-5-oxo-eicosa-8E,10E,14Z-trienoyl-CoA in the mitochondrion. RE3337 (EC 4.2.1.17), encoded by HGNC:3151 or HGNC:3247 or HGNC:4801 or HGNC:4803.
- 3(S),12(R)-dihydroxy-5-oxo-eicosa-8E,10E,14Z-trienoyl-CoA + NAD(1-) ⇌ 3,5-dioxo-12(R)-hydroxy-eicosa-8E,10E,14Z-trienoyl-CoA + H+ + NADH(2-) in the mitochondrion. RE3338 (EC 1.1.1.35), encoded by HGNC:3247 or HGNC:4799 or HGNC:4800 or HGNC:5213.
- 3,5-dioxo-12(R)-hydroxy-eicosa-8E,10E,14Z-trienoyl-CoA + coenzyme A(4-) ⇌ 3-oxo-10(R)-hydroxy-octadeca-6E,8E,12Z-trienoyl-CoA + acetyl-CoA(4-) in the mitochondrion. RE3336 (EC 2.3.1.16), encoded by HGNC:4801 or HGNC:4803 or HGNC:83.
- 3-oxo-10(R)-hydroxy-octadeca-6E,8E,12Z-trienoyl-CoA + H2O ⇌ 3-oxo-10(R)-hydroxy-octadeca-6E,8E,12Z-trienoate + coenzyme A(4-) + H+ in the mitochondrion. RE3339 (EC 3.1.2.2), encoded by HGNC:18431 or HGNC:24157. NOTES: IT - fixed proton
- 3,5-dioxo-12(S)-hydroxy-eicosa-8E,10E,14Z-trienoyl-CoA + coenzyme A(4-) ⇌ 3-oxo-10(S)-hydroxy-octadeca-6E,8E,12Z-trienoyl-CoA + acetyl-CoA(4-) in the mitochondrion. RE3342 (EC 2.3.1.16), encoded by HGNC:4801 or HGNC:4803 or HGNC:83.
- 3-oxo-10(S)-hydroxy-octadeca-6E,8E,12Z-trienoyl-CoA + H2O ⇌ 3-oxo-10(S)-hydroxy-octadeca-6E,8E,12Z-trienoate + coenzyme A(4-) + H+ in the mitochondrion. RE3343 (EC 3.1.2.2), encoded by HGNC:18431 or HGNC:24157. NOTES: IT - fixed proton
- 6,7-dihydro-5-oxo-12-epi-leukotriene B + ATP(4-) + coenzyme A(4-) ⇌ 5-oxo-12(S)-hydroxy-eicosa-8E,10E,14Z-trienoyl-CoA + AMP(2-) + diphosphate(3-) in the mitochondrion. RE3345 (EC 6.2.1.3), encoded by HGNC:16496 or HGNC:16526 or HGNC:3569 or HGNC:3570 or HGNC:3571. NOTES: IT - fixed proton
- 5-oxo-12(S)-hydroxy-eicosa-8E,10E,14Z-trienoyl-CoA + dioxygen → 5-oxo-12(S)-hydroxy-eicosa-2E,8E,10E,14Z-tetraenoyl-CoA + hydrogen peroxide in the mitochondrion. RE3341 (EC 1.3.3.6), no gene assigned.
- 5-oxo-12(S)-hydroxy-eicosa-2E,8E,10E,14Z-tetraenoyl-CoA + H2O ⇌ 3(S),12(S)-dihydroxy-5-oxo-eicosa-8E,10E,14Z-trienoyl-CoA in the mitochondrion. RE3344 (EC 4.2.1.17), encoded by HGNC:3151 or HGNC:3247 or HGNC:4801 or HGNC:4803.
- 3(S),12(S)-dihydroxy-5-oxo-eicosa-8E,10E,14Z-trienoyl-CoA + NAD(1-) ⇌ 3,5-dioxo-12(S)-hydroxy-eicosa-8E,10E,14Z-trienoyl-CoA + H+ + NADH(2-) in the mitochondrion. RE3340 (EC 1.1.1.35), encoded by HGNC:3247 or HGNC:4799 or HGNC:4800 or HGNC:5213.
- leukotriene B4(1-) + NAD(1-) ⇌ 12-dehydro-leukotriene B4 + H+ + NADH(2-) in the mitochondrion. RE3010 (EC 1.1.1.184), encoded by HGNC:16985.
- 12-dehydro-leukotriene B4 + H+ + NADH(2-) ⇌ 10,11-dihydro-12-oxo-LTB4 + NAD(1-) in the mitochondrion. RE3430, no gene assigned.
- 10,11-dihydro-12-oxo-LTB4 + H+ + NADPH(4-) ⇌ 10,11-dihydro-12-epi-leukotriene B4 + NADP(3-) in the mitochondrion. RE3432 (EC 1.1.1.184), encoded by HGNC:16985.
- 10,11-dihydro-12-epi-leukotriene B4 + ATP(4-) + coenzyme A(4-) ⇌ 10,11-dihydro-LTB4-CoA + AMP(2-) + diphosphate(3-) in the mitochondrion. RE3446 (EC 6.2.1.3), encoded by HGNC:16496 or HGNC:16526 or HGNC:3569 or HGNC:3570 or HGNC:3571. NOTES: IT - fixed proton
- 10,11-dihydro-LTB4-CoA + dioxygen → 5(S),12(R)-dihydroxy-eicosa-2,8-trans-6,14-cis-tetraenoyl-CoA + hydrogen peroxide in the mitochondrion. RE3445 (EC 1.3.3.6), no gene assigned.
- 5(S),12(R)-dihydroxy-eicosa-2,8-trans-6,14-cis-tetraenoyl-CoA + H2O ⇌ 3(S),5(S),12(R)-trihydroxy-eicosa-8-trans-6,14-cis-trienoyl-CoA in the mitochondrion. RE3447 (EC 4.2.1.17), encoded by HGNC:3151 or HGNC:3247 or HGNC:4801 or HGNC:4803.
- 3(S),5(S),12(R)-trihydroxy-eicosa-8-trans-6,14-cis-trienoyl-CoA + NAD(1-) ⇌ 3-oxo-5(S),12(R)-dihydroxy-eicosa-8-trans-6,14-cis-trienoyl-CoA + H+ + NADH(2-) in the mitochondrion. RE3448 (EC 1.1.1.35), encoded by HGNC:3247 or HGNC:4799 or HGNC:4800 or HGNC:5213.
- 3-oxo-5(S),12(R)-dihydroxy-eicosa-8-trans-6,14-cis-trienoyl-CoA + coenzyme A(4-) ⇌ 3(S),10(R)-OH-octadeca-6-trans-4,12-cis-trienoyl-CoA + acetyl-CoA(4-) in the mitochondrion. RE3443 (EC 2.3.1.16), encoded by HGNC:4801 or HGNC:4803 or HGNC:83.
- 3(S),10(R)-OH-octadeca-6-trans-4,12-cis-trienoyl-CoA + H2O ⇌ 3(S),10(R)-OH-octadeca-6-trans-4,12-cis-trienoate + coenzyme A(4-) + H+ in the mitochondrion. RE3444 (EC 3.1.2.2), encoded by HGNC:18431 or HGNC:24157. NOTES: IT - fixed proton
- 18,20-dioxo-20-CoA-leukotriene B4 + coenzyme A(4-) ⇌ 18-CoA-18-oxo-dinorleukotriene B4 + acetyl-CoA(4-) in the mitochondrion. RE3559 (EC 2.3.1.16), encoded by HGNC:4801 or HGNC:4803 or HGNC:83.
- 18-CoA-18-oxo-dinorleukotriene B4 + H2O ⇌ omega-carboxy-trinor-leukotriene B4 + coenzyme A(4-) + H+ in the mitochondrion. RE3560 (EC 3.1.2.2), encoded by HGNC:18431 or HGNC:24157. NOTES: IT - fixed proton
- 20-hydroxy-20-oxoleukotriene B4(2-) + ATP(4-) + coenzyme A(4-) ⇌ 20-CoA-20-oxo-leukotriene B4 + AMP(2-) + diphosphate(3-) in the mitochondrion. RE3562 (EC 6.2.1.3), encoded by HGNC:16496 or HGNC:16526 or HGNC:3569 or HGNC:3570 or HGNC:3571. NOTES: IT - fixed proton
- 20-CoA-20-oxo-leukotriene B4 + dioxygen → 18E-20-oxo-20-CoA-LTB4 + hydrogen peroxide in the mitochondrion. RE3561 (EC 1.3.3.6), no gene assigned.
- 18E-20-oxo-20-CoA-LTB4 + H2O ⇌ 20-CoA-20-oxo-18R-hydroxyleucotriene B4 in the mitochondrion. RE3563 (EC 4.2.1.17), encoded by HGNC:3151 or HGNC:3247 or HGNC:4801 or HGNC:4803.
- 20-CoA-20-oxo-18R-hydroxyleucotriene B4 + NAD(1-) ⇌ 18,20-dioxo-20-CoA-leukotriene B4 + H+ + NADH(2-) in the mitochondrion. RE3564 (EC 1.1.1.35), encoded by HGNC:3247 or HGNC:4799 or HGNC:4800 or HGNC:5213.
- 20-hydroxy-leukotriene B4(1-) + NAD(1-) ⇌ 20-oxoleukotriene B4 + H+ + NADH(2-) in the mitochondrion. RE3011 (EC 1.1.1.1), encoded by HGNC:16354.
- 20-oxoleukotriene B4 + H2O + NAD(1-) ⇌ 20-hydroxy-20-oxoleukotriene B4(2-) + 2 H+ + NADH(2-) in the mitochondrion. RE3012 (EC 1.2.1.3), encoded by HGNC:404 or HGNC:407 or HGNC:877.
- 20-hydroxy-20-oxoleukotriene B4(2-) + H+ + NADPH(4-) ⇌ 20-COOH-10,11-dihydro-LTB4 + NADP(3-) in the mitochondrion. RE3597 (EC 1.1.1.184), encoded by HGNC:16985.
- 12-oxo-20-carboxy-leukotriene B4 + H+ + NADPH(4-) ⇌ 12-oxo-10,11-dihydro-20-COOH-LTB4 + NADP(3-) in the mitochondrion. RE3596 (EC 1.1.1.184), encoded by HGNC:16985.

Subsystem: Eicosanoid metabolism